Pathway: Taurine and hypotaurine metabolism - Campylobacter fetus subsp. venerealis 97/608
KEGG pathway cfx00430
Organism: Campylobacter fetus subsp. venerealis 97/608 (Prokaryotes > Bacteria > Campylobacterota > Campylobacter)
Derived from the reference map by orthology, which does not show that the pathway is active here.
Class: Metabolism > Metabolism of other amino acids

Phosphate acetyltransferase-acetate kinase pathway, acetyl-CoA => acetate (module M00579, complete in this genome):
1) Acetyl-CoA <=> Acetyl phosphate. Acetyl-CoA + Orthophosphate <=> CoA + Acetyl phosphate (R00230, EC 2.3.1.8). Catalysed by phosphate acetyltransferase: pta (CFV97608_0878).
2) Acetyl phosphate <=> Acetate. ATP + Acetate <=> ADP + Acetyl phosphate (R00315, EC 2.7.2.1). Catalysed by acetate kinase: ackA (CFV97608_0877).

Modules complete in this genome:
* Phosphate acetyltransferase-acetate kinase pathway, acetyl-CoA => acetate (M00579)
